A KEGG organism pathway
Organism: Halobacillus shinanisalinarum (Prokaryotes > Bacteria > Bacilli > Halobacillus) (part 2 of 2)
Projected from a reference pathway through KEGG orthologs, so not all of it need apply to this organism.

Reaction sequence 14 (genes listed for only part of it)
- Alternative to steps 3-4: Adenosyl cobyrinate hexaamide => Adenosyl cobinamide phosphate. Adenosyl cobyrinate hexaamide + D-1-Aminopropan-2-ol O-phosphate + ATP <=> Adenosyl cobinamide phosphate + ADP + Orthophosphate (R06529, EC 6.3.1.10). Catalysed by adenosylcobinamide-phosphate synthase: cbiB.
Step 5: Adenosyl cobinamide phosphate => Adenosine-GDP-cobinamide. Adenosyl cobinamide phosphate + GTP <=> Adenosine-GDP-cobinamide + Diphosphate (R05222, EC 2.7.7.62). Catalysed by adenosylcobinamide kinase / adenosylcobinamide-phosphate guanylyltransferase: MUO14_10995.
Step 6: New starting compound: Dimethylbenzimidazole => N1-(5-Phospho-alpha-D-ribosyl)-5,6-dimethylbenzimidazole. Nicotinate D-ribonucleotide + Dimethylbenzimidazole <=> Nicotinate + N1-(5-Phospho-alpha-D-ribosyl)-5,6-dimethylbenzimidazole + H+ (R04148, EC 2.4.2.21). Catalysed by nicotinate-nucleotide--dimethylbenzimidazole phosphoribosyltransferase: cobT (MUO14_07175).
Step 7: N1-(5-Phospho-alpha-D-ribosyl)-5,6-dimethylbenzimidazole => alpha-Ribazole. Reaction R04594. No gene is listed for this step.
Step 8: Adenosine-GDP-cobinamide + alpha-Ribazole => Cobamide coenzyme. Cobamide coenzyme + GMP <=> Adenosine-GDP-cobinamide + alpha-Ribazole (R05223, EC 2.7.8.26). Catalysed by adenosylcobinamide-GDP ribazoletransferase: cobS (MUO14_10985).

Reaction sequence 15 (genes listed for only part of it)
Step 1: Sulfur-carrier protein => Adenylyl-[sulfur-carrier protein]. Sulfur-carrier protein + ATP <=> Adenylyl-[sulfur-carrier protein] + Diphosphate (R07459, EC 2.7.7.73). Catalysed by sulfur carrier protein ThiS adenylyltransferase: MUO14_14050.
Step 2: Adenylyl-[sulfur-carrier protein] => Thiocarboxy-[sulfur-carrier protein]. Reaction R07461. No gene is listed for this step.
Step 3: New starting compound: L-Tyrosine => Iminoglycine. L-Tyrosine + S-Adenosyl-L-methionine + Reduced acceptor <=> Iminoglycine + 4-Cresol + 5'-Deoxyadenosine + L-Methionine + Acceptor (R10246, EC 4.1.99.19). Catalysed by 2-iminoacetate synthase: thiH (MUO14_13765).
Step 4: 1-Deoxy-D-xylulose 5-phosphate + Iminoglycine + Thiocarboxy-[sulfur-carrier protein] => 2-[(2R,5Z)-2-Carboxy-4-methylthiazol-5(2H)-ylidene]ethyl phosphate. 1-Deoxy-D-xylulose 5-phosphate + Iminoglycine + Thiocarboxy-[sulfur-carrier protein] <=> 2-[(2R,5Z)-2-Carboxy-4-methylthiazol-5(2H)-ylidene]ethyl phosphate + Sulfur-carrier protein + 2 H2O (R10247, EC 2.8.1.10). Catalysed by thiazole synthase: MUO14_13760, MUO14_15275.
Step 5: 2-[(2R,5Z)-2-Carboxy-4-methylthiazol-5(2H)-ylidene]ethyl phosphate <=> 2-(2-Carboxy-4-methylthiazol-5-yl)ethyl phosphate (R09977, EC 5.3.99.10). Catalysed by thiazole tautomerase (transcriptional regulator TenI): MUO14_13770.
Step 6: New starting compound: Aminoimidazole ribotide => 4-Amino-2-methyl-5-(phosphooxymethyl)pyrimidine. Aminoimidazole ribotide + S-Adenosyl-L-methionine <=> 4-Amino-2-methyl-5-(phosphooxymethyl)pyrimidine + 5'-Deoxyadenosine + L-Methionine + Formate + CO (R03472, EC 4.1.99.17). Catalysed by phosphomethylpyrimidine synthase: thiC (MUO14_15255), thiC (MUO14_22660).
Step 7: 4-Amino-2-methyl-5-(phosphooxymethyl)pyrimidine => 4-Amino-5-hydroxymethyl-2-methylpyrimidine diphosphate. ATP + 4-Amino-2-methyl-5-(phosphooxymethyl)pyrimidine <=> ADP + 4-Amino-5-hydroxymethyl-2-methylpyrimidine diphosphate (R04509, EC 2.7.4.7). Catalysed by hydroxymethylpyrimidine/phosphomethylpyrimidine kinase: thiD (MUO14_10750).
Step 8: 4-Amino-5-hydroxymethyl-2-methylpyrimidine diphosphate + 2-(2-Carboxy-4-methylthiazol-5-yl)ethyl phosphate => Thiamin monophosphate. 4-Amino-5-hydroxymethyl-2-methylpyrimidine diphosphate + 2-(2-Carboxy-4-methylthiazol-5-yl)ethyl phosphate <=> Thiamin monophosphate + Diphosphate + CO2 (R10712, EC 2.5.1.3). Catalysed by thiamine-phosphate pyrophosphorylase: thiE (MUO14_10740).
Step 9: Thiamin monophosphate => Thiamin diphosphate. ATP + Thiamin monophosphate <=> ADP + Thiamin diphosphate (R00617, EC 2.7.4.16). Catalysed by thiamine-monophosphate kinase: thiL (MUO14_14930).

Reaction sequence 16 (genes listed for only part of it)
Step 1: L-Glutamyl-tRNA(Glu) => (S)-4-Amino-5-oxopentanoate. Reaction R04109 (hemA), as in step 1 of reaction sequence 3.
Step 2: (S)-4-Amino-5-oxopentanoate => 5-Aminolevulinate. Reaction R02272 (hemL, MUO14_19600, MUO14_21225), as in step 2 of reaction sequence 3.
Step 3: 5-Aminolevulinate => Porphobilinogen. Reaction R00036 (hemB), as in step 3 of reaction sequence 3.
Step 4: Porphobilinogen => Hydroxymethylbilane. Reaction R00084 (hemC), as in step 4 of reaction sequence 3.
Step 5: Hydroxymethylbilane => Uroporphyrinogen III. Reaction R03165 (MUO14_02545, MUO14_22570), as in step 5 of reaction sequence 3.
Step 6: Uroporphyrinogen III => Coproporphyrinogen III. Reaction R03197 (hemE), as in step 7 of reaction sequence 13.
Step 7: Coproporphyrinogen III => Coproporphyrin III. Coproporphyrinogen III + 3 Oxygen <=> Coproporphyrin III + 3 Hydrogen peroxide (R04178, EC 1.3.3.15). Catalysed by protoporphyrinogen/coproporphyrinogen III oxidase: hemY.
Step 8: Coproporphyrin III => Fe-coproporphyrin III. Reaction R11329. No gene is listed for this step.
Step 9: Fe-coproporphyrin III => Heme. Fe-coproporphyrin III + 2 Hydrogen peroxide <=> Heme + 2 CO2 + 4 H2O (R11522, EC 1.3.98.5). Catalysed by hydrogen peroxide-dependent heme synthase: MUO14_08890.

Reaction sequence 17
Step 1: L-Glutamine => Carbamoyl phosphate. 2 ATP + L-Glutamine + HCO3- + H2O <=> 2 ADP + Orthophosphate + L-Glutamate + Carbamoyl phosphate (R00575, EC 6.3.5.5). Catalysed by carbamoyl-phosphate synthase large subunit: MUO14_10505; carbamoyl-phosphate synthase small subunit: MUO14_10510, MUO14_22395.
Step 2: Carbamoyl phosphate => N-Carbamoyl-L-aspartate. Carbamoyl phosphate + L-Aspartate <=> Orthophosphate + N-Carbamoyl-L-aspartate (R01397, EC 2.1.3.2). Catalysed by aspartate carbamoyltransferase catalytic subunit: MUO14_22385.
Step 3: N-Carbamoyl-L-aspartate => (S)-Dihydroorotate. (S)-Dihydroorotate + H2O <=> N-Carbamoyl-L-aspartate (R01993, EC 3.5.2.3). Catalysed by dihydroorotase: MUO14_07075, MUO14_22390.
Step 4: (S)-Dihydroorotate => Orotate. (S)-Dihydroorotate + NAD+ <=> Orotate + H+ + NADH (R01869, EC 1.3.1.14). Catalysed by dihydroorotate dehydrogenase electron transfer subunit: MUO14_22405; dihydroorotate dehydrogenase (NAD+) catalytic subunit: MUO14_22410.
Step 5: Orotate + 5-Phospho-alpha-D-ribose 1-diphosphate => Orotidine 5'-phosphate. Orotidine 5'-phosphate + Diphosphate <=> Orotate + 5-Phospho-alpha-D-ribose 1-diphosphate (R01870, EC 2.4.2.10). Catalysed by orotate phosphoribosyltransferase: pyrE (MUO14_22420).
Step 6: Orotidine 5'-phosphate => UMP. Orotidine 5'-phosphate <=> UMP + CO2 (R00965, EC 4.1.1.23). Catalysed by orotidine-5'-phosphate decarboxylase: pyrF (MUO14_22415).

Reaction sequence 18 (genes listed for only part of it)
Step 1: Malonyl-[acyl-carrier protein] => Malonyl-[acp] methyl ester. Reaction R09543. No gene is listed for this step.
Step 2: Malonyl-[acp] methyl ester => 3-Ketoglutaryl-[acp] methyl ester. Reaction R10115. No gene is listed for this step.
Step 3: 3-Ketoglutaryl-[acp] methyl ester => 3-Hydroxyglutaryl-[acp] methyl ester. 3-Ketoglutaryl-[acp] methyl ester + NADPH + H+ <=> 3-Hydroxyglutaryl-[acp] methyl ester + NADP+ (R10116, EC 1.1.1.100). Catalysed by 3-oxoacyl-[acyl-carrier protein] reductase: MUO14_03970, MUO14_06065, fabG (MUO14_06670), MUO14_15555, MUO14_16805, MUO14_17640, fabG (MUO14_22870), MUO14_23365.
Step 4: 3-Hydroxyglutaryl-[acp] methyl ester => Enoylglutaryl-[acp] methyl ester. 3-Hydroxyglutaryl-[acp] methyl ester <=> Enoylglutaryl-[acp] methyl ester + H2O (R10117, EC 4.2.1.59). Catalysed by 3-hydroxyacyl-[acyl-carrier-protein] dehydratase: fabZ (MUO14_08420).
Step 5: Enoylglutaryl-[acp] methyl ester => Glutaryl-[acp] methyl ester. Enoylglutaryl-[acp] methyl ester + NADPH + H+ <=> Glutaryl-[acp] methyl ester + NADP+ (R10118, EC 1.3.1.10). Catalysed by enoyl-[acyl-carrier protein] reductase I: fabI (MUO14_20960), fabI (MUO14_21650).
Step 6: Glutaryl-[acp] methyl ester => 3-Ketopimeloyl-[acp] methyl ester. Reaction R10119. No gene is listed for this step.
Step 7: 3-Ketopimeloyl-[acp] methyl ester => 3-Hydroxypimeloyl-[acp] methyl ester. 3-Ketopimeloyl-[acp] methyl ester + NADPH + H+ <=> 3-Hydroxypimeloyl-[acp] methyl ester + NADP+ (R10120, EC 1.1.1.100). Catalysed by 3-oxoacyl-[acyl-carrier protein] reductase: MUO14_03970, MUO14_06065, fabG, MUO14_15555, MUO14_16805, MUO14_17640, MUO14_23365.
Step 8: 3-Hydroxypimeloyl-[acp] methyl ester => Enoylpimeloyl-[acp] methyl ester. 3-Hydroxypimeloyl-[acp] methyl ester <=> Enoylpimeloyl-[acp] methyl ester + H2O (R10121, EC 4.2.1.59). Catalysed by 3-hydroxyacyl-[acyl-carrier-protein] dehydratase: fabZ.
Step 9: Enoylpimeloyl-[acp] methyl ester => Pimeloyl-[acyl-carrier protein] methyl ester. Enoylpimeloyl-[acp] methyl ester + NADPH + H+ <=> Pimeloyl-[acyl-carrier protein] methyl ester + NADP+ (R10122, EC 1.3.1.10). Catalysed by enoyl-[acyl-carrier protein] reductase I: fabI.
Step 10: Pimeloyl-[acyl-carrier protein] methyl ester => Pimeloyl-[acyl-carrier protein]. Reaction R09725. No gene is listed for this step.

Reaction sequence 19 (genes listed for only part of it)
Step 1: L-Tryptophan => L-Formylkynurenine. L-Tryptophan + Oxygen <=> L-Formylkynurenine (R00678, EC 1.13.11.11). Catalysed by tryptophan 2,3-dioxygenase: kynA (MUO14_09955).
Step 2: L-Formylkynurenine => L-Kynurenine. L-Formylkynurenine + H2O <=> Formate + L-Kynurenine (R01959, EC 3.5.1.9). Catalysed by arylformamidase: kynB (MUO14_09795).
Step 3: L-Kynurenine => 3-Hydroxy-L-kynurenine. Reaction R01960. No gene is listed for this step.
Step 4: 3-Hydroxy-L-kynurenine => 3-Hydroxyanthranilate. 3-Hydroxy-L-kynurenine + H2O <=> 3-Hydroxyanthranilate + L-Alanine (R02668, EC 3.7.1.3). Catalysed by kynureninase: kynU (MUO14_09790).
Step 5: 3-Hydroxyanthranilate => 2-Amino-3-carboxymuconate semialdehyde. Reaction R02665. No gene is listed for this step.
Step 6: 2-Amino-3-carboxymuconate semialdehyde => Quinolinate. Quinolinate + H2O <=> 2-Amino-3-carboxymuconate semialdehyde (R04293). Non-enzymatic.
Step 7: Quinolinate => Nicotinate D-ribonucleotide. Reaction R03348 (nadC), as in step 3 of reaction sequence 6.
Step 8: Nicotinate D-ribonucleotide => Deamino-NAD+. Reaction R03005 (MUO14_02075), as in step 4 of reaction sequence 6.
Step 9: Deamino-NAD+ => NAD+. Reaction R00189 (nadE), as in step 5 of reaction sequence 6.

Reaction sequence 20 (genes listed for only part of it)
Step 1: Pimelate => Pimeloyl-CoA. ATP + Pimelate + CoA <=> AMP + Diphosphate + Pimeloyl-CoA (R03209, EC 6.2.1.14). Catalysed by 6-carboxyhexanoate--CoA ligase: bioW (MUO14_17890).
Step 2: Pimeloyl-CoA => 8-Amino-7-oxononanoate. Reaction R03210. No gene is listed for this step.
Step 3: 8-Amino-7-oxononanoate => 7,8-Diaminononanoate. Reaction R03231. No gene is listed for this step.
- Alternative to step 3: 8-Amino-7-oxononanoate => 7,8-Diaminononanoate. L-Lysine + 8-Amino-7-oxononanoate <=> L-2-Aminoadipate 6-semialdehyde + 7,8-Diaminononanoate (R10699, EC 2.6.1.105). Catalysed by lysine---8-amino-7-oxononanoate aminotransferase: bioA (MUO14_17885).
Step 4: 7,8-Diaminononanoate => Dethiobiotin. ATP + 7,8-Diaminononanoate + CO2 <=> ADP + Orthophosphate + Dethiobiotin (R03182, EC 6.3.3.3). Catalysed by dethiobiotin synthetase: bioD (MUO14_17870).
Step 5: Dethiobiotin => Biotin. Reaction R01078. No gene is listed for this step.

Further reactions
- 2-Methoxy-6-all-trans-polyprenyl-1,4-benzoquinol => 5-Methoxy-2-methyl-3-(all-trans-polyprenyl)benzene-1,4-diol. S-Adenosyl-L-methionine + 2-Methoxy-6-all-trans-polyprenyl-1,4-benzoquinol <=> S-Adenosyl-L-homocysteine + 5-Methoxy-2-methyl-3-(all-trans-polyprenyl)benzene-1,4-diol (R09737, EC 2.1.1.201). Catalysed by demethylmenaquinone methyltransferase / 2-methoxy-6-polyprenyl-1,4-benzoquinol methylase: MUO14_00815.
- Glycine => Iminoglycine. Glycine + Oxygen <=> Iminoglycine + Hydrogen peroxide (R07463, EC 1.4.3.19). Catalysed by glycine oxidase: thiO (MUO14_15265).
- D-Fructose 6-phosphate => D-Mannose 6-phosphate. D-Mannose 6-phosphate <=> D-Fructose 6-phosphate (R00772, EC 5.3.1.8). Catalysed by mannose-6-phosphate isomerase: manA (MUO14_06425).
- Glycine => 5-Aminolevulinate. Succinyl-CoA + Glycine <=> 5-Aminolevulinate + CoA + CO2 (R00830, EC 2.3.1.37). Catalysed by 5-aminolevulinate synthase: hemA (MUO14_17515).
- D-Glucose 1-phosphate => UDP-glucose. UTP + D-Glucose 1-phosphate <=> Diphosphate + UDP-glucose (R00289, EC 2.7.7.9). Catalysed by UTP--glucose-1-phosphate uridylyltransferase: galU (MUO14_05655).
- Thiamin monophosphate => Thiamine. Thiamin monophosphate + H2O <=> Thiamine + Orthophosphate (R02135, EC 3.1.3.1). Catalysed by alkaline phosphatase: MUO14_11145.
- Thiamine => Thiamin diphosphate. ATP + Thiamine <=> AMP + Thiamin diphosphate (R00619, EC 2.7.6.2). Catalysed by thiamine pyrophosphokinase: MUO14_22800.
- (2R)-O-Phospho-3-sulfolactate => (2R)-3-Sulfolactate. (2R)-O-Phospho-3-sulfolactate + H2O <=> (2R)-3-Sulfolactate + Orthophosphate (R05789, EC 3.1.3.71). Catalysed by 2-phosphosulfolactate phosphatase: MUO14_18885.
- 3-Aminopropanal => beta-Alanine. 3-Aminopropanal + NAD+ + H2O <=> beta-Alanine + NADH + H+ (R00904, EC 1.2.1.3). Catalysed by aldehyde dehydrogenase (NAD+): MUO14_01250, MUO14_07530, MUO14_08815, MUO14_16755, MUO14_17645, MUO14_18615.
- 8-Amino-7-(carboxyamino)nonanoate => Dethiobiotin. 8-Amino-7-(carboxyamino)nonanoate + ATP <=> Dethiobiotin + ADP + Orthophosphate (R12934, EC 6.3.3.3). Catalysed by dethiobiotin synthetase: bioD.
- [Lipoyl-carrier protein E2]-N6-octanoyl-L-lysine => Enzyme N6-(dihydrolipoyl)lysine. [Lipoyl-carrier protein E2]-N6-octanoyl-L-lysine + [Fe-S] cluster scaffold protein carrying a [4Fe-4S]2+ cluster + 2 S-Adenosyl-L-methionine + 2 Reduced [2Fe-2S] ferredoxin + 8 H+ <=> Enzyme N6-(dihydrolipoyl)lysine + [Fe-S] cluster scaffold protein + 2 Hydrogen sulfide + 4 Fe2+ + 2 L-Methionine + 2 5'-Deoxyadenosine + 2 Oxidized [2Fe-2S] ferredoxin (R12423, EC 2.8.1.8). Catalysed by lipoyl synthase: lipA.
- D-Ribose 5-phosphate + D-Glyceraldehyde 3-phosphate + L-Glutamine => Pyridoxal phosphate. D-Ribose 5-phosphate + D-Glyceraldehyde 3-phosphate + L-Glutamine <=> Pyridoxal phosphate + L-Glutamate + 3 H2O + Orthophosphate (R10089, EC 4.3.3.6). Catalysed by pyridoxal 5'-phosphate synthase pdxS subunit: pdxS (MUO14_11785); pyridoxal 5'-phosphate synthase pdxT subunit: pdxT (MUO14_11790).
- Chorismate => 4-Amino-4-deoxychorismate. Chorismate + L-Glutamine <=> 4-Amino-4-deoxychorismate + L-Glutamate (R01716, EC 2.6.1.85). Catalysed by para-aminobenzoate synthetase component II: MUO14_10265; para-aminobenzoate synthetase / 4-amino-4-deoxychorismate lyase: pabB (MUO14_10260).
- 4-Amino-4-deoxychorismate => 4-Aminobenzoate. 4-Amino-4-deoxychorismate <=> 4-Aminobenzoate + Pyruvate (R05553, EC 4.1.3.38). Catalysed by para-aminobenzoate synthetase / 4-amino-4-deoxychorismate lyase: pabB.
- Phylloquinone => Phylloquinol. Phylloquinone + NADH + H+ <=> Phylloquinol + NAD+ (R03816, EC 1.6.5.2). Catalysed by NAD(P)H dehydrogenase (quinone): wrbA (MUO14_00325).
- Heme => Heme O. Heme + H2O + trans,trans-Farnesyl diphosphate <=> Heme O + Diphosphate (R07411, EC 2.5.1.141). Catalysed by heme o synthase: cyoE (MUO14_19325).
- Heme O => Heme A. Heme O + H2O + 2 Acceptor <=> Heme A + 2 Reduced acceptor (R07412, EC 1.17.99.9). Catalysed by heme a synthase: MUO14_05260.
- GTP => 7,8-Dihydroneopterin 3'-triphosphate. GTP + H2O <=> 7,8-Dihydroneopterin 3'-triphosphate + Formate (R00424, EC 3.5.4.16). Catalysed by GTP cyclohydrolase IB: folE2.
- 7,8-Dihydroneopterin 3'-triphosphate => 6-Pyruvoyltetrahydropterin. 7,8-Dihydroneopterin 3'-triphosphate <=> 6-Pyruvoyltetrahydropterin + Triphosphate (R04286, EC 4.2.3.12). Catalysed by 6-pyruvoyltetrahydropterin/6-carboxytetrahydropterin synthase: queD (MUO14_19360).
- 4-Methyl-5-(2-phosphooxyethyl)thiazole + 4-Amino-5-hydroxymethyl-2-methylpyrimidine diphosphate => Thiamin monophosphate. 4-Amino-5-hydroxymethyl-2-methylpyrimidine diphosphate + 4-Methyl-5-(2-phosphooxyethyl)thiazole <=> Diphosphate + Thiamin monophosphate (R03223, EC 2.5.1.3). Catalysed by thiamine-phosphate pyrophosphorylase: thiE.
- Menaquinone => Menaquinol. Menaquinone + H+ + NADH <=> Menaquinol + NAD+ (R02964, EC 1.6.5.2). Catalysed by NAD(P)H dehydrogenase (quinone): wrbA.
- NAD+ => NADP+. ATP + NAD+ <=> ADP + NADP+ (R00104, EC 2.7.1.23). Catalysed by NAD+ kinase: MUO14_04000, MUO14_20935.
- Dihydrofolate <=> Folate. Dihydrofolate + NAD+ <=> Folate + NADH + H+ (R02235, EC 1.5.1.3). Catalysed by dihydrofolate reductase: MUO14_00500.
- Folate => Tetrahydrofolate. Tetrahydrofolate + 2 NAD+ <=> Folate + 2 NADH + 2 H+ (R00937, EC 1.5.1.3). Catalysed by dihydrofolate reductase: MUO14_00500.
- Tetrahydrofolate <=> THF-L-glutamate. ATP + Tetrahydrofolate + L-Glutamate <=> ADP + Orthophosphate + THF-L-glutamate (R00942, EC 6.3.2.17). Catalysed by dihydrofolate synthase / folylpolyglutamate synthase: MUO14_02515.
- Folate => Tetrahydrofolate. Tetrahydrofolate + 2 NADP+ <=> Folate + 2 NADPH + 2 H+ (R00940, EC 1.5.1.3). Catalysed by dihydrofolate reductase: MUO14_00500.
- Dihydrofolate <=> Folate. Dihydrofolate + NADP+ <=> Folate + NADPH + H+ (R02236, EC 1.5.1.3). Catalysed by dihydrofolate reductase: MUO14_00500.
- UDP-glucuronate <=> UDP-D-galacturonate (R01385, EC 5.1.3.6). Catalysed by UDP-glucuronate 4-epimerase: MUO14_09080.
- Thiamine => 5-(2-Hydroxyethyl)-4-methylthiazole + 4-Amino-5-hydroxymethyl-2-methylpyrimidine. Thiamine + H2O <=> 4-Amino-5-hydroxymethyl-2-methylpyrimidine + 5-(2-Hydroxyethyl)-4-methylthiazole + H+ (R02133, EC 3.5.99.2). Catalysed by thiaminase (transcriptional activator TenA): tenA (MUO14_10755).
- 4-Amino-5-hydroxymethyl-2-methylpyrimidine => 4-Amino-2-methyl-5-(phosphooxymethyl)pyrimidine. ATP + 4-Amino-5-hydroxymethyl-2-methylpyrimidine <=> ADP + 4-Amino-2-methyl-5-(phosphooxymethyl)pyrimidine (R03471, EC 2.7.1.49). Catalysed by hydroxymethylpyrimidine/phosphomethylpyrimidine kinase: thiD.
- 5-(2-Hydroxyethyl)-4-methylthiazole => 4-Methyl-5-(2-phosphooxyethyl)thiazole. ATP + 5-(2-Hydroxyethyl)-4-methylthiazole <=> ADP + 4-Methyl-5-(2-phosphooxyethyl)thiazole (R04448, EC 2.7.1.50). Catalysed by hydroxyethylthiazole kinase: thiM (MUO14_10745).
- Enzyme N6-(dihydrolipoyl)lysine <=> Enzyme N6-(lipoyl)lysine. Enzyme N6-(dihydrolipoyl)lysine + NAD+ <=> Enzyme N6-(lipoyl)lysine + NADH + H+ (R07618, EC 1.8.1.4). Catalysed by dihydrolipoyl dehydrogenase: lpdA (MUO14_01360), lpdA (MUO14_21960).
- Pyridoxal <=> Pyridoxal phosphate. ATP + Pyridoxal <=> ADP + Pyridoxal phosphate (R00174, EC 2.7.1.35). Catalysed by pyridoxine kinase: thiD (MUO14_10180).
- L-Methionine => S-Adenosyl-L-methionine. Orthophosphate + Diphosphate + S-Adenosyl-L-methionine <=> ATP + L-Methionine + H2O (R00177, EC 2.5.1.6). Catalysed by S-adenosylmethionine synthetase: metK (MUO14_04330).
- Nicotinate => Nicotinate D-ribonucleotide. Nicotinate D-ribonucleotide + Diphosphate + ADP + Orthophosphate <=> Nicotinate + 5-Phospho-alpha-D-ribose 1-diphosphate + ATP + H2O + H+ (R01724, EC 6.3.4.21). Catalysed by nicotinate phosphoribosyltransferase: MUO14_04115.
- Cob(I)alamin => Cobamide coenzyme. ATP + Cob(I)alamin <=> Triphosphate + Cobamide coenzyme (R01492, EC 2.5.1.17). Catalysed by cob(I)alamin adenosyltransferase: MUO14_10970, MUO14_19640.
- Pyridoxine <=> Pyridoxine phosphate. ATP + Pyridoxine <=> ADP + Pyridoxine phosphate (R01909, EC 2.7.1.35). Catalysed by pyridoxine kinase: thiD.
- L-Cysteine => [Enzyme]-S-sulfanylcysteine. [Enzyme]-cysteine + L-Cysteine <=> [Enzyme]-S-sulfanylcysteine + L-Alanine (R07460, EC 2.8.1.7). Catalysed by cysteine desulfurase: MUO14_02225, MUO14_04015, MUO14_05985.
- Octanoic acid => [Lipoyl-carrier protein E2]-N6-octanoyl-L-lysine. ATP + Octanoic acid + Lipoyl-carrier protein E2 <=> [Lipoyl-carrier protein E2]-N6-octanoyl-L-lysine + AMP + Diphosphate (R12429, EC 6.3.1.20). Catalysed by lipoate---protein ligase: MUO14_20595.
- 7,8-Dihydrobiopterin => Tetrahydrobiopterin. Tetrahydrobiopterin + NADP+ <=> 7,8-Dihydrobiopterin + NADPH + H+ (R11765, EC 1.5.1.3). Catalysed by dihydrofolate reductase: MUO14_00500.
- THF-polyglutamate <=> THF-polyglutamate. ATP + THF-polyglutamate(n) + L-Glutamate <=> ADP + Orthophosphate + THF-polyglutamate(n+1) (R04241, EC 6.3.2.17). Catalysed by dihydrofolate synthase / folylpolyglutamate synthase: MUO14_02515.

Name of this pathway: Biosynthesis of cofactors - Halobacillus shinanisalinarum
KEGG pathway hshi01240

Modules complete in this genome
- Riboflavin biosynthesis, plants and bacteria, GTP => riboflavin/FMN/FAD (M00125)
- Tetrahydrofolate biosynthesis, GTP => THF (M00126)
- Adenine ribonucleotide biosynthesis, IMP => ADP,ATP (M00049)
- Pyrimidine ribonucleotide biosynthesis, UMP => UDP/UTP,CDP/CTP (M00052)
- C1-unit interconversion, prokaryotes (M00140)
- NAD biosynthesis, aspartate => quinolinate => NAD (M00115)
- Menaquinone biosynthesis, chorismate (+ polyprenyl-PP) => menaquinol (M00116)
- Pantothenate biosynthesis, valine/L-aspartate => pantothenate (M00119)
- Coenzyme A biosynthesis, pantothenate => CoA (M00120)
- Siroheme biosynthesis, glutamyl-tRNA => siroheme (M00846)
- Lipoic acid biosynthesis, animals and bacteria, octanoyl-ACP => dihydrolipoyl-H => dihydrolipoyl-E2 (M00883)
- Molybdenum cofactor biosynthesis, GTP => molybdenum cofactor (M00880)
- Pyridoxal phosphate biosynthesis, R5P + glyceraldehyde-3P + glutamine => pyridoxal-P (M00916)
